One subsystem of 4A10 (sirno/niche_expansion_data), a genome-scale metabolic model of an organism or community that the file does not name: 5 reactions and 7 genes.
The model file names no subsystems; reactions are grouped by the subsystem or pathway that their identifiers have in BiGG, VMH, KEGG or MetaCyc, so a group may be only a fragment of its pathway.

reaction | equation | compartment | EC | gene rule | PMID
Malate synthase | Acetyl-CoA + Glyoxylate + H2O => CoA + H+ + L-Malate | cytosol | 2.3.3.9 | SEED_fig_1060_7_peg_3888 | -
Malic enzyme (NADP) | L-Malate + NADP+ => CO2 + NADPH + Pyruvate | cytosol | 1.1.1.40 | SEED_fig_1060_7_peg_1340 or SEED_fig_1060_7_peg_1588 | -
Inorganic diphosphatase | H2O + Diphosphate => H+ + 2 Phosphate | cytosol | 3.6.1.1 | SEED_fig_1060_7_peg_3264 or SEED_fig_1060_7_peg_3768 or SEED_fig_1060_7_peg_873 | -
Inorganic triphosphatase | H2O + Inorganic triphosphate => H+ + Phosphate + Diphosphate | cytosol | 3.6.1.25 | SEED_fig_1060_7_peg_3264 or SEED_fig_1060_7_peg_3768 | -
Phosphoenolpyruvate carboxykinase | ATP + Oxaloacetate => ADP + CO2 + Phosphoenolpyruvate | cytosol | 4.1.1.49 | SEED_fig_1060_7_peg_200 | -

Subsystem: Anaplerotic Reactions